Reactions with no subsystem in Haemophilus influenzae (strain 10810) (part 2 of 4)
Subsystem of Path2Models BMID000000141564, a genome-scale metabolic model of Haemophilus influenzae (strain 10810). It holds 539 reactions and 272 genes.

- H2O + 3-[(3aS,4S,5R,7aS)-5-hydroxy-7a-methyl-1-oxo-octahydro-1H-inden-4-yl]-3-oxopropanoyl-CoA ⇌ H(+) + 3-[(3aS,4S,5R,7aS)-5-hydroxy-7a-methyl-1-oxo-octahydro-1H-indene-4-carboxylate + acetyl-CoA(4-) in the intracellular. MNXR22346_i (EC 3.1.2.-), no gene assigned.
- CoA + β-ketovaleryl-CoA ⇌ acetyl-CoA(4-) + propanoyl-CoA in the intracellular. MNXR62625_i (EC 2.3.1.9), encoded by MetaCyc_GHI0_953_MONOMER.
- H(+) + NADH(2-) + propanoyl-CoA ⇌ CoA + NAD(+) + propanal in the intracellular. MNXR62675_i (EC 1.2.1.-), no gene assigned.
- H(+) + NADH(2-) + ketone ⇌ a secondary alcohol + NAD(+) in the intracellular. Secondary_alcohol:NAD+ oxidoreductase (EC 1.1.1.1, 1.1.1.-), encoded by MetaCyc_GHI0_252_MONOMER.
- phytol + NAD(+) ⇌ phytenal: C20H38O + NADH(2-) + H(+) in the intracellular. RXN66-478, encoded by MetaCyc_GHI0_252_MONOMER.
- H(+) + NADH(2-) + 3-methylbutanal ⇌ isoamylol + NAD(+) in the intracellular. 3-Methylbutanol:NAD(P) oxidoreductase (EC 1.1.1.1, 1.1.1.265), encoded by MetaCyc_GHI0_252_MONOMER.
- H(+) + NADH(2-) + 3-indoleglycolaldehyde ⇌ NAD(+) + indole-3-glycol in the intracellular. MNXR22689_i (EC 1.1.1.1), encoded by MetaCyc_GHI0_252_MONOMER.
- H(+) + NADH(2-) + isobutyraldehyde ⇌ isobutanol + NAD(+) in the intracellular. MNXR22890_i (EC 1.1.1.1), encoded by MetaCyc_GHI0_252_MONOMER.
- H(+) + NADH(2-) + 2-methylbutanal ⇌ 2-methylbutan-1-ol + NAD(+) in the intracellular. MNXR22908_i (EC 1.1.1.1), encoded by MetaCyc_GHI0_252_MONOMER.
- H(+) + NADH(2-) + (5-hydroxyindol-3-yl)acetaldehyde ⇌ NAD(+) + 5-hydroxytryptophol in the intracellular. MNXR21032_i (EC 1.1.1.1), encoded by MetaCyc_GHI0_252_MONOMER.
- H2O + fluoroacetaldehyde + NAD(+) ⇌ 2 H(+) + NADH(2-) + fluoroacetate in the intracellular. fluoroacetaldehyde:NAD+ oxidoreductase (EC 1.2.1.69), no gene assigned.
- NADH(2-) + H2O ⇌ (6R)-6beta-hydroxy-1,4,5,6-tetrahydronicotinamide adenine dinucleotide in the intracellular. MNXR22349_i, no gene assigned.
- NADH(2-) + H2O ⇌ (6S)-6beta-hydroxy-1,4,5,6-tetrahydronicotinamide adenine dinucleotide in the intracellular. MNXR22348_i, no gene assigned.
- H(+) + NADH(2-) + a [2-oxoglutarate dehydrogenase E2 protein] N6-lipoyl-L-lysine ⇌ a [2-oxoglutarate dehydrogenase E2 protein] N6-dihydrolipoyl-L-lysine + NAD(+) in the intracellular. MNXR22917_i (EC 1.8.1.4), no gene assigned.
- H(+) + NADH(2-) + an [apo BCAA dehydrogenase E2 protein] N6-lipoyl-L-lysine ⇌ an [apo BCAA dehydrogenase E2 protein] N6-dihydrolipoyl-L-lysine + NAD(+) in the intracellular. MNXR22918_i (EC 1.8.1.4), no gene assigned.
- H(+) + NADH(2-) + 2-methylacetoacetyl-CoA(4-) ⇌ 2-methyl-3-hydroxybutyryl-CoA + NAD(+) in the intracellular. MNXR61443_i (EC 1.1.1.178), encoded by MetaCyc_GHI0_224_MONOMER.
- H2O + 2-methylbut-2-enoyl-CoA ⇌ 2-methyl-3-hydroxybutyryl-CoA in the intracellular. MNXR64201_i (EC 4.2.1.17), encoded by MetaCyc_GHI0_1158_MONOMER.
- 2 H(+) + NADH(2-) + urate ⇌ 9H-xanthine + H2O + NAD(+) in the intracellular. MNXR26379_i (EC 1.17.1.4), no gene assigned.
- (-)-ureidoglycolate + NAD(+) ⇌ oxalurate + NADH(2-) + H(+) in the intracellular. RXN0-7024, no gene assigned.
- 3 H(+) + 2 NADH(2-) + L-histidine zwitterion ⇌ L-histidinol(1+) + H2O + 2 NAD(+) in the intracellular. L-Histidinol:NAD+ oxidoreductase (EC 1.1.1.23), encoded by MetaCyc_GHI0_625_MONOMER.
- H2O + 2 NAD(+) + UDP-N-acetyl-alpha-D-mannosamine ⇌ 3 H(+) + 2 NADH(2-) + UDP-N-acetyl-beta-D-mannosaminouronate in the intracellular. MNXR64215_i (EC 1.1.1.-), no gene assigned.
- H(+) + UDP + beta-D-ManNAcA-(1->4)-alpha-D-GlcNAc-1-diphospho-ditrans,octacis-undecaprenol ⇌ N-acetyl-D-glucosaminyldiphospho-ditrans,octacis-undecaprenol + UDP-N-acetyl-beta-D-mannosaminouronate in the intracellular. MNXR56888_i (EC 2.4.1.180), no gene assigned.
- UDP-N-acetyl-alpha-D-glucosamine(2-) + ditrans,octacis-undecaprenyl phosphate ⇌ N-acetyl-D-glucosaminyldiphospho-ditrans,octacis-undecaprenol + UMP(2-) in the intracellular. UDP-N-acetyl-D-glucosamine:undecaprenyl-phosphate N-acetyl-D-glucosamine phosphotransferase (EC 2.7.8.33), encoded by MetaCyc_GHI0_1953_MONOMER.
- ditrans,octacis-undecaprenyl phosphate + UDP-N-acetylmuramoyl-L-alanyl-γ-D-glutamyl-L-lysyl-D-alanine ⇌ N-acetylmuramoyl-L-alanyl-γ-D-glutamyl-L-lysyl- D-alanyl-diphosphoundecaprenol + UMP(2-) in the intracellular. MNXR37391_i (EC 2.7.8.13), encoded by MetaCyc_GHI0_1344_MONOMER.
- UDP-N-acetylmuramoyl-L-alanyl-gamma-D-glutamyl-L-lysyl-D-alanyl-D-alanine(3-) + ditrans,octacis-undecaprenyl phosphate ⇌ undecaprenyldiphosphonato-N-acetylmuramoyl-L-alanyl-D-gamma-glutamyl-L-lysyl-D-alanyl-D-alanine + UMP(2-) in the intracellular. MNXR36198_i (EC 2.7.8.13), encoded by MetaCyc_GHI0_1344_MONOMER.
- UDP-N-acetylmuramoyl-L-alanyl-D-glutamyl-6-carboxy-L-lysyl-D-alanyl-D-alanine + trans,octacis-decaprenyl phosphate ⇌ N-acetylmuramoyl-pentapeptide-diphospho-decaprenol + UMP(2-) in the intracellular. MNXR62269_i (EC 2.7.8.-), encoded by MetaCyc_GHI0_1344_MONOMER.
- H(+) + N-acetylglucosamine--N-acetylmuramyl-(pentapeptide) pyrophosphoryl-decaprenol + UDP ⇌ N-acetylmuramoyl-pentapeptide-diphospho-decaprenol + UDP-N-acetyl-alpha-D-glucosamine(2-) in the intracellular. MNXR62270_i (EC 2.4.1.227), encoded by MetaCyc_GHI0_1347_MONOMER.
- H(+) + UDP + N-acetyl-β-D-glucosaminyl-1,6-β-D-galactosyl-1,4-N-acetyl-D-glucosaminyl-[glycoprotein] ⇌ UDP-N-acetyl-alpha-D-glucosamine(2-) + β-D-galactosyl-1,4-N-acetyl-β-D-glucosaminyl-[glycoprotein] in the intracellular. MNXR61538_i (EC 2.4.1.150), encoded by MetaCyc_GHI0_1347_MONOMER.
- UDP-N-acetyl-alpha-D-glucosamine(2-) + an (3R)-3-hydroxymyristoyl-[acp] ⇌ UDP-3-O-[(3R)-3-hydroxytetradecanoyl]-N-acetyl-alpha-D-glucosamine + holo-[acyl-carrier protein] in the intracellular. MNXR38095_i (EC 2.3.1.129), encoded by MetaCyc_GHI0_1272_MONOMER.
- an octanoyl-[acp] + lipoylprotein ⇌ a [lipoyl-carrier protein] N6-octanoyl-L-lysine + holo-[acyl-carrier protein] in the intracellular. MNXR63989_i (EC 2.3.1.181), encoded by MetaCyc_GHI0_27_MONOMER.
- 2 5'-deoxyadenosine + 2 L-methionine zwitterion + a [lipoyl-carrier protein] N6-lipoyl-L-lysine ⇌ 2 S-adenosyl-L-methionine + a [lipoyl-carrier protein] N6-octanoyl-L-lysine + 2 hydrogen sulfide in the intracellular. MNXR63990_i (EC 2.8.1.8), encoded by MetaCyc_GHI0_26_MONOMER.
- ATP + octanoate + lipoylprotein ⇌ diphosphate(3-) + AMP + a [lipoyl-carrier protein] N6-octanoyl-L-lysine in the intracellular. MNXR63877_i, no gene assigned.
- H(+) + 2 phosphate ⇌ diphosphate(3-) + H2O in the intracellular. diphosphate phosphohydrolase (EC 3.6.1.1), encoded by MetaCyc_GHI0_197_MONOMER.
- H2O + ribonucleoside triphosphate ⇌ H(+) + diphosphate(3-) + a nucleoside monophosphate in the intracellular. MNXR36946_i (EC 3.6.1.19), encoded by MetaCyc_GHI0_616_MONOMER.
- DNA ⇌ a nucleoside monophosphate in the intracellular. MNXR37948_i (EC 3.1.11.-), encoded by MetaCyc_GHI0_206_MONOMER.
- a tRNA precursor with a 5' extension and a long 3' trailer ⇌ a tRNA precursor with a 5' extension + a nucleoside monophosphate in the intracellular. MNXR37944_i (EC 3.1.13.1), encoded by MetaCyc_GHI0_1966_MONOMER.
- a tRNA precursor with a 5' extension and a short 3' extension ⇌ a tRNA precursor with a 5' extension + a nucleoside monophosphate in the intracellular. MNXR38001_i (EC 3.1.13.5), encoded by MetaCyc_GHI0_528_MONOMER.
- ribonucleoside diphosphate + a tRNA precursor with a 5' extension ⇌ a tRNA precursor with a 5' extension and a short 3' extension + phosphate in the intracellular. MNXR37999_i (EC 2.7.7.56), no gene assigned.
- a tRNA precursor with a 5' extension and a long 3' trailer ⇌ a tRNA precursor with a 5' extension and a short 3' extension + a nucleoside monophosphate in the intracellular. MNXR37998_i (EC 3.1.13.1), encoded by MetaCyc_GHI0_462_MONOMER or MetaCyc_GHI0_1576_MONOMER or MetaCyc_GHI0_1966_MONOMER.
- a polycistronic tRNA precursor ⇌ a tRNA precursor with a 5' extension and a short 3' extension + a polycistronic tRNA precursor in the intracellular. MNXR24313_i (EC 3.1.26.12), encoded by MetaCyc_GHI0_462_MONOMER or MetaCyc_GHI0_1576_MONOMER.
- a tRNA precursor with a 5' extension and a short 3' extension ⇌ a single-stranded RNA + a tRNA precursor with a short 3' extension in the intracellular. MNXR19665_i (EC 3.1.26.5), encoded by MetaCyc_GHI0_462_MONOMER or MetaCyc_GHI0_1576_MONOMER.
- RNase III mRNA processing substrate ⇌ RNase III processing product mRNA + 2 a single-stranded RNA in the intracellular. MNXR19663_i (EC 3.1.26.3), encoded by MetaCyc_GHI0_14_MONOMER or MetaCyc_GHI0_462_MONOMER or MetaCyc_GHI0_1576_MONOMER.
- RNase E mRNA processing substrate ⇌ RNase E processing product mRNA + a single-stranded RNA in the intracellular. MNXR24321_i (EC 3.1.26.12), encoded by MetaCyc_GHI0_462_MONOMER or MetaCyc_GHI0_1576_MONOMER.
- RNase E degradation substrate mRNA ⇌ a single-stranded RNA in the intracellular. MNXR19661_i (EC 3.1.26.12), encoded by MetaCyc_GHI0_462_MONOMER or MetaCyc_GHI0_1576_MONOMER.
- 5S rRNA + 2 a single-stranded RNA ⇌ 9S rRNA in the intracellular. MNXR24322_i (EC 3.1.26.12), encoded by MetaCyc_GHI0_462_MONOMER or MetaCyc_GHI0_1576_MONOMER.
- a tRNA precursor with a 5' extension ⇌ a single-stranded RNA + an uncharged tRNA in the intracellular. MNXR24308_i (EC 3.1.26.5), encoded by MetaCyc_GHI0_462_MONOMER or MetaCyc_GHI0_1576_MONOMER.
- RNase G degradation substrate mRNA ⇌ 2 a single-stranded RNA in the intracellular. MNXR24323_i (EC 3.1.26.12), encoded by MetaCyc_GHI0_462_MONOMER or MetaCyc_GHI0_1576_MONOMER.
- a tRNA precursor with a short 3' extension ⇌ an uncharged tRNA + a nucleoside monophosphate in the intracellular. MNXR38002_i (EC 3.1.13.5), encoded by MetaCyc_GHI0_528_MONOMER.
- ribonucleoside diphosphate + an uncharged tRNA ⇌ a tRNA precursor with a short 3' extension + phosphate in the intracellular. MNXR38000_i (EC 2.7.7.56), no gene assigned.
- a nucleoside monophosphate ⇌ mutated tRNA in the intracellular. MNXR38004_i (EC 3.1.13.1), encoded by MetaCyc_GHI0_1966_MONOMER.
- a nucleoside monophosphate ⇌ RNase II degradation substrate mRNA in the intracellular. MNXR36848_i (EC 3.1.13.1), encoded by MetaCyc_GHI0_462_MONOMER or MetaCyc_GHI0_1576_MONOMER or MetaCyc_GHI0_1966_MONOMER.
- H2O + oligonucleotide ⇌ a nucleoside monophosphate in the intracellular. MNXR61639_i (EC 3.1.13.3), encoded by MetaCyc_GHI0_1951_MONOMER.
- a nucleoside monophosphate + polynucleotide ⇌ a tRNA precursor in the intracellular. MNXR61640_i (EC 3.1.13.5), encoded by MetaCyc_GHI0_528_MONOMER.
- DNA ⇌ DNA + a nucleoside monophosphate in the intracellular. MNXR36846_i (EC 3.1.11.2), encoded by MetaCyc_GHI0_41_MONOMER.
- H2O + single-stranded DNA ⇌ a single-stranded oligodeoxyribonucleotide + a nucleoside monophosphate in the intracellular. MNXR61637_i (EC 3.1.11.6), encoded by MetaCyc_GHI0_534_MONOMER or MetaCyc_GHI0_1698_MONOMER.
- H2O + oligonucleotide ⇌ a nucleoside monophosphate + oligonucleotide in the intracellular. MNXR61670_i (EC 3.1.4.1), encoded by MetaCyc_GHI0_1601_MONOMER.
- H2O + DNA ⇌ DNA + a nucleoside monophosphate in the intracellular. MNXR61634_i (EC 3.1.11.1), encoded by MetaCyc_GHI0_1601_MONOMER.
- ATP + DNA ⇌ ADP + a double stranded DNA with 5'-terminal phosphate + phosphate in the intracellular. MNXR36856_i (EC 3.1.21.3), encoded by MetaCyc_GHI0_132_MONOMER.
- H2O + DNA ⇌ a 5'-phospho terminated DNA + a 3'-hydroxy terminated DNA in the intracellular. MNXR61647_i (EC 3.1.21.7), encoded by MetaCyc_GHI0_1901_MONOMER.
- 2'-deoxyribonucleoside triphosphate + DNA ⇌ diphosphate(3-) + DNA in the intracellular. Deoxynucleoside triphosphate:DNA deoxynucleotidyltransferase (EC 2.7.7.31, 2.7.7.49, 2.7.7.7), encoded by MetaCyc_GHI0_611_MONOMER or MetaCyc_GHI0_922_MONOMER or MetaCyc_GHI0_1106_MONOMER or MetaCyc_GHI0_1184_MONOMER or MetaCyc_GHI0_1439_MONOMER or MetaCyc_GHI0_1622_MONOMER.
- DNA + an alkylated nucleobase ⇌ an alkylated DNA + H2O in the intracellular. MNXR61738_i (EC 3.2.2.21), encoded by MetaCyc_GHI0_828_MONOMER.
- H(+) + canavaninosuccinate + diphosphate(3-) + AMP ⇌ O-ureidohomoserine + ATP + L-aspartate(1-) in the intracellular. MNXR20784_i (EC 6.3.4.5), encoded by MetaCyc_GHI0_1960_MONOMER.
- 2 H(+) + 2-Methyl-4-amino-5-hydroxymethylpyrimidine diphosphate + 2-(2-carboxy-4-methylthiazol-5-yl)ethyl phosphate ⇌ diphosphate(3-) + CO(2) + thiamine(1+) monophosphate(2-) in the intracellular. MNXR62640_i (EC 2.5.1.3), encoded by MetaCyc_GHI0_554_MONOMER.
- 2-Hydroxymuconate semialdehyde + CO(2) ⇌ H(+) + H(+) + 2-hydroxy-5-carboxymuconate-6-semialdehyde in the intracellular. MNXR62231_i, no gene assigned.
- H(+) + 2-hydroxy-5-carboxymuconate-6-semialdehyde ⇌ 3,4-dihydroxybenzoate + dioxygen in the intracellular. MNXR21085_i, no gene assigned.
- 2 Fe(2+) + 2 dioxygen ⇌ 2 Fe(3+) + 2 superoxide in the intracellular. MNXR22215_i, no gene assigned.
- H(+) + Fe(2+) + hydrogen peroxide ⇌ Fe(3+) + H2O + hydroxyl in the intracellular. MNXR62621_i, no gene assigned.
- H(+) + 8-oxo-dGTP ⇌ dGTP(3-) + hydroxyl in the intracellular. MNXR62372_i, no gene assigned.
- H(+) + 8-oxo-GTP ⇌ GTP + hydroxyl in the intracellular. MNXR62371_i, no gene assigned.
- H2O + dGTP(3-) + an oxidized flavodoxin ⇌ a reduced flavodoxin + GTP in the intracellular. MNXR24366_i, no gene assigned.
- S-adenosyl-L-methionine + a reduced flavodoxin + a [formate C acetyltransferase]-glycine ⇌ a [formate C acetyltransferase]-glycin -2-yl radical + a flavodoxin semiquinone + 5'-deoxyadenosine + L-methionine zwitterion in the intracellular. MNXR49917_i (EC 1.97.1.4), encoded by MetaCyc_GHI0_246_MONOMER or MetaCyc_GHI0_670_MONOMER.
- S-adenosyl-L-methionine + an inactive ribonucleoside triphosphate reductase ⇌ an active ribonucleoside triphosphate reductase + 5'-deoxyadenosine + L-methionine zwitterion in the intracellular. MNXR20781_i (EC 1.97.1.-), encoded by MetaCyc_GHI0_1365_MONOMER.
- H(+) + biotin + 2 5'-deoxyadenosine + 2 L-methionine zwitterion + an unsulfurated sulfur acceptor ⇌ dethiobiotin(1-) + 2 S-adenosyl-L-methionine + S-sulfanyl-[acceptor] in the intracellular. MNXR49040_i (EC 2.8.1.6), encoded by MetaCyc_GHI0_1244_MONOMER.
- an L-cysteine desulfurase + S-sulfanyl-[acceptor] ⇌ an [L-cysteine desulfurase]-S-sulfanyl-L-cysteine + a sulfur acceptor in the intracellular. MNXR49618_i, encoded by MetaCyc_GHI0_513_MONOMER.
- L-cysteine zwitterion + an L-cysteine desulfurase ⇌ L-alanine zwitterion + an [L-cysteine desulfurase]-S-sulfanyl-L-cysteine in the intracellular. MNXR24160_i (EC 2.8.1.7), encoded by MetaCyc_GHI0_513_MONOMER.
- AMP + an L-cysteine desulfurase + a thiocarboxy-adenylated-[ThiS-Protein] ⇌ an [L-cysteine desulfurase]-S-sulfanyl-L-cysteine + a carboxy-adenylated-[ThiS sulfur-carrier protein] in the intracellular. MNXR22265_i, no gene assigned.
- a carboxy-adenylated small subunit of molybdopterin synthase + an [L-cysteine desulfurase]-S-sulfanyl-L-cysteine ⇌ a thiocarboxylated small subunit of molybdopterin synthase + AMP + an L-cysteine desulfurase in the intracellular. MNXR22178_i (EC 2.8.1.11), encoded by MetaCyc_GHI0_1711_MONOMER.
- 2 a small subunit of molybdopterin synthase + molybdopterin(3-) ⇌ 2 a thiocarboxylated small subunit of molybdopterin synthase + precursor Z + H2O in the intracellular. MNXR63500_i (EC 2.8.1.12), encoded by MetaCyc_GHI0_1908_MONOMER or MetaCyc_GHI0_1909_MONOMER.
- diphosphate(3-) + precursor Z ⇌ GTP in the intracellular. MNXR9544_i (EC 4.1.99.18), encoded by MetaCyc_GHI0_1911_MONOMER.
- a ThiI sulfur-carrier protein + AMP + a thiocarboxy-adenylated-[ThiS-Protein] ⇌ a [ThiI sulfur-carrier protein]-S-sulfanylcysteine + a carboxy-adenylated-[ThiS sulfur-carrier protein] in the intracellular. MNXR24016_i, no gene assigned.
- L-cysteine zwitterion + a [ThiI sulfur-carrier protein]-L-cysteine ⇌ a [ThiI sulfur-carrier protein]-S-sulfanylcysteine + L-alanine zwitterion in the intracellular. MNXR49832_i (EC 2.8.1.7), encoded by MetaCyc_GHI0_513_MONOMER.
- H2O + 3-sulfino-L-alanine ⇌ L-alanine zwitterion + HSO(3)(-) in the intracellular. MNXR24150_i (EC 4.4.1.-), encoded by MetaCyc_GHI0_1504_MONOMER.
- H(+) + L-cysteine zwitterion + a sulfur acceptor ⇌ L-alanine zwitterion + S-sulfanyl-[acceptor] in the intracellular. MNXR62633_i (EC 2.8.1.7), encoded by MetaCyc_GHI0_513_MONOMER.
- H(+) + a pimelyl-[acp] + L-alanine zwitterion ⇌ 8-amino-7-oxononanoic acid zwitterion + CO(2) + holo-[acyl-carrier protein] in the intracellular. MNXR37414_i (EC 2.3.1.47), encoded by MetaCyc_GHI0_1764_MONOMER.
- H(+) + UDP-2,3-bis(3-hydroxytetradecanoyl)-D-glucosamine(2-) + holo-[acyl-carrier protein] ⇌ UDP-3-O-[(3R)-3-hydroxytetradecanoyl]-D-glucosamine(1-) + an (3R)-3-hydroxymyristoyl-[acp] in the intracellular. MNXR38093_i (EC 2.3.1.191), encoded by MetaCyc_GHI0_1098_MONOMER.
- H(+) + NADPH + a 3-oxo-myristoyl-[acp] ⇌ NADP(+) + an (3R)-3-hydroxymyristoyl-[acp] in the intracellular. MNXR23878_i (EC 1.1.1.100), encoded by MetaCyc_GHI0_224_MONOMER.
- H2O + a trans tetradec-2-enoyl-[acp] ⇌ an (3R)-3-hydroxymyristoyl-[acp] in the intracellular. MNXR23879_i (EC 4.2.1.59), encoded by MetaCyc_GHI0_1273_MONOMER.
- H(+) + NADPH + a 3-oxo-hexanoyl-[acp] ⇌ an (R)-3-hydroxyhexanoyl-[acp] + NADP(+) in the intracellular. MNXR23864_i (EC 1.1.1.100), encoded by MetaCyc_GHI0_224_MONOMER.
- H2O + a trans hex-2-enoyl-[acp] ⇌ an (R)-3-hydroxyhexanoyl-[acp] in the intracellular. MNXR23865_i (EC 4.2.1.59), no gene assigned.
- H(+) + a cis-delta17-3-oxo-C36:1-[acp] + NADPH ⇌ a cis-delta17-3-hydroxyC36:1-[acp] + NADP(+) in the intracellular. MNXR64086_i (EC 1.1.1.100), encoded by MetaCyc_GHI0_224_MONOMER.
- H(+) + NADPH + 3-oxo-eicosatrienoyl-CoA ⇌ NADP(+) + 3-hydroxy-eicosatrienoyl-CoA in the intracellular. MNXR62733_i (EC 1.1.1.100), encoded by MetaCyc_GHI0_224_MONOMER.
- H(+) + NADPH + an acetoacetyl-[acp] ⇌ NADP(+) + a (R)-3-hydroxybutanoyl-[acp] in the intracellular. MNXR23861_i (EC 1.1.1.100), encoded by MetaCyc_GHI0_224_MONOMER.
- H2O + a crotonyl-[acp] ⇌ a (R)-3-hydroxybutanoyl-[acp] in the intracellular. MNXR20006_i (EC 4.2.1.59), no gene assigned.
- H(+) + a cis,cis-delta11,23-3-oxo-C42:2-[acp] + NADPH ⇌ a cis,cis-delta11,23-3-hydroxyC42:2-[acp] + NADP(+) in the intracellular. MNXR64075_i (EC 1.1.1.100), encoded by MetaCyc_GHI0_224_MONOMER.
- H(+) + NADPH + a 3-oxo-dodecanoyl-[acp] ⇌ a (R)-3-hydroxydodecanoyl-[acp] + NADP(+) in the intracellular. MNXR23874_i (EC 1.1.1.100), encoded by MetaCyc_GHI0_224_MONOMER.
- H2O + a trans dodec-2-enoyl-[acp] ⇌ a (R)-3-hydroxydodecanoyl-[acp] in the intracellular. MNXR23875_i (EC 4.2.1.59), no gene assigned.
- H(+) + a cis,cis-delta5,17-3-oxo-C36:2-[acp] + NADPH ⇌ a cis,cis-delta5,17-3-hydroxyC36:2[acp] + NADP(+) in the intracellular. MNXR64058_i (EC 1.1.1.100), encoded by MetaCyc_GHI0_224_MONOMER.
- H(+) + a cis,cis-delta17,35-3-oxo-C54:2-[acp] + NADPH ⇌ a cis,cis-delta17,35-3-hydroxyC54:2-[acp] + NADP(+) in the intracellular. MNXR64025_i (EC 1.1.1.100), encoded by MetaCyc_GHI0_224_MONOMER.
- H(+) + NADPH + a 3-oxo-decanoyl-[acp] ⇌ NADP(+) + an (R)-3-hydroxydecanoyl-[acp] in the intracellular. MNXR23871_i (EC 1.1.1.100), encoded by MetaCyc_GHI0_224_MONOMER.
- H2O + a trans-Δ2-decenoyl-[acp] ⇌ an (R)-3-hydroxydecanoyl-[acp] in the intracellular. MNXR20342_i (EC 4.2.1.59), encoded by MetaCyc_GHI0_1544_MONOMER.
- H(+) + a cis,cis-delta9,21-3-oxo-C40:2-[acp] + NADPH ⇌ a cis,cis-delta9,21-3-hydroxyC40:2-[acp] + NADP(+) in the intracellular. MNXR64037_i (EC 1.1.1.100), encoded by MetaCyc_GHI0_224_MONOMER.
- H(+) + NADPH + a 3-oxo-octanoyl-[acp] ⇌ a (R)-3-hydroxyoctanoyl-[acp] + NADP(+) in the intracellular. MNXR23868_i (EC 1.1.1.100), encoded by MetaCyc_GHI0_224_MONOMER.
- H2O + a trans oct-2-enoyl-[acp] ⇌ a (R)-3-hydroxyoctanoyl-[acp] in the intracellular. MNXR20007_i (EC 4.2.1.59), no gene assigned.
- H(+) + a cis,cis-delta13,31-3-oxo-C50:2-[acp] + NADPH ⇌ a cis,cis-delta13,31-3-hydroxy C50:2-[acp] + NADP(+) in the intracellular. MNXR64011_i (EC 1.1.1.100), encoded by MetaCyc_GHI0_224_MONOMER.
- H(+) + a cis-delta7-3-oxo-C26:1-[acp] + NADPH ⇌ a cis-delta7-3-hydroxyC26:1-[acp] + NADP(+) in the intracellular. MNXR64052_i (EC 1.1.1.100), encoded by MetaCyc_GHI0_224_MONOMER.
- H(+) + a cis,cis-delta9,27-3-oxo-C46:2-[acp] + NADPH ⇌ a cis,cis-delta9,27-3-hydroxyC46:2-[acp] + NADP(+) in the intracellular. MNXR64073_i (EC 1.1.1.100), encoded by MetaCyc_GHI0_224_MONOMER.
- H(+) + a cis,cis-delta15,27-3-oxo-C46:2-[acp] + NADPH ⇌ a cis,cis-delta15,27-3-hydroxyC46:2-[acp] + NADP(+) in the intracellular. MNXR64065_i (EC 1.1.1.100), encoded by MetaCyc_GHI0_224_MONOMER.
- H(+) + a cis,cis-delta19,37-3-oxo-C56:2-[acp] + NADPH ⇌ a cis,cis-delta19,37-3-hydroxy-C56:2-[acp] + NADP(+) in the intracellular. MNXR64059_i (EC 1.1.1.100), encoded by MetaCyc_GHI0_224_MONOMER.
- H(+) + a cis-delta15-3-oxo-C34:1-[acp] + NADPH ⇌ a cis-delta15-3-hydroxyC34:1-[acp] + NADP(+) in the intracellular. MNXR64051_i (EC 1.1.1.100), encoded by MetaCyc_GHI0_224_MONOMER.
- H(+) + a cis-delta13-3-oxo-C32:1-[acp] + NADPH ⇌ a cis-delta13-3-hydroxyC32:1-[acp] + NADP(+) in the intracellular. MNXR64039_i (EC 1.1.1.100), encoded by MetaCyc_GHI0_224_MONOMER.
- H(+) + a 3-oxo-petroslinoyl-[acp] + NADPH ⇌ a (R)-3-hydroxypetroselinoyl-[acp] + NADP(+) in the intracellular. MNXR23888_i (EC 1.1.1.100), encoded by MetaCyc_GHI0_224_MONOMER.
- H(+) + NADPH + a 3-oxoacyl-[acp] ⇌ NADP(+) + a (3R)-3-hydroxyacyl-[acyl-carrier protein] in the intracellular. MNXR19616_i (EC 1.1.1.100), encoded by MetaCyc_GHI0_224_MONOMER.
- H2O + a trans-2-enoyl-[acyl-carrier protein] ⇌ a (3R)-3-hydroxyacyl-[acyl-carrier protein] in the intracellular. MNXR19611_i (EC 4.2.1.59), no gene assigned.
- H(+) + a 3-oxo-glutaryl-[acp] methyl ester + NADPH ⇌ a 3R-hydroxyglutaryl-[acp] methyl ester + NADP(+) in the intracellular. MNXR21506_i (EC 1.1.1.100), no gene assigned.
- a 3R-hydroxyglutaryl-[acp] methyl ester ⇌ an enoylglutaryl-[acp] methyl ester + H2O in the intracellular. MNXR21507_i (EC 4.2.1.59), no gene assigned.
- H(+) + NADPH + 3-oxo-docosapentaenoyl-CoA ⇌ NADP(+) + 3-hydroxy-docosapentaenoyl-CoA in the intracellular. MNXR62989_i (EC 1.1.1.100), encoded by MetaCyc_GHI0_224_MONOMER.
- H(+) + NADPH + 7,8-dihydromonapterin ⇌ tetrahydromonapterin + NADP(+) in the intracellular. MNXR63938_i (EC 1.5.1.-), no gene assigned.
- H(+) + a trans-Δ3-cis-Δ5-dodecenoyl-[acp] + NADPH ⇌ a cis-Δ5-dodecenoyl-[acp] + NADP(+) in the intracellular. MNXR24132_i (EC 1.3.1.10), no gene assigned.
- a 3-oxo-cis-Δ7-tetradecenoyl-[acp] + CO(2) + holo-[acyl-carrier protein] ⇌ a cis-Δ5-dodecenoyl-[acp] + a malonyl-[acp] in the intracellular. MNXR37315_i (EC 2.3.1.41), no gene assigned.
- CO(2) + a 3-oxo-myristoyl-[acp] + holo-[acyl-carrier protein] ⇌ a dodecanoyl-[acp] + a malonyl-[acp] in the intracellular. MNXR37884_i (EC 2.3.1.41), no gene assigned.
- CO(2) + a 3-oxo-dodecanoyl-[acp] + holo-[acyl-carrier protein] ⇌ a decanoyl-[acp] + a malonyl-[acp] in the intracellular. MNXR37883_i (EC 2.3.1.41), no gene assigned.
- H(+) + NADH(2-) + a trans-Δ2-decenoyl-[acp] ⇌ a decanoyl-[acp] + NAD(+) in the intracellular. MNXR23951_i (EC 1.3.1.9), no gene assigned.
- H(+) + NADH(2-) + 3-[(3aS,4S,5R,7aS)-5-hydroxy-7a-methyl-1-oxo-octahydro-1H-inden-4-yl]-3-oxopropanoyl-CoA ⇌ NAD(+) + 3-[(3aS,4S,5R,7aS)-5-hydroxy-7a-methyl-1-oxo-octahydro-1H-inden-4-yl]-3-hydroxypropanoyl-CoA in the intracellular. MNXR22345_i (EC 1.1.1.35), no gene assigned.
- H2O + (2E)-3-[(3aS,4S,5R,7aS)-5-hydroxy-7a-methyl-1-oxo-octahydro-1H-inden-4-yl]prop-2-enoyl-CoA ⇌ 3-[(3aS,4S,5R,7aS)-5-hydroxy-7a-methyl-1-oxo-octahydro-1H-inden-4-yl]-3-hydroxypropanoyl-CoA in the intracellular. MNXR22344_i (EC 4.2.1.-), no gene assigned.
- H(+) + Cu(+) + NAD(+) ⇌ NADH(2-) + Cu(2+) in the intracellular. MNXR20696_i (EC 1.16.1.-), encoded by MetaCyc_GHI0_928_MONOMER.
- 2 H(+) + AMP + NMNH ⇌ NADH(2-) + H2O in the intracellular. MNXR9877_i (EC 3.6.1.18, 3.6.1.22, 3.6.1.9), encoded by MetaCyc_GHI0_567_MONOMER.
- H(+) + NADH(2-) + a trans hexadecenoyl-[acp] ⇌ a palmitoyl-[acp] + NAD(+) in the intracellular. MNXR23954_i (EC 1.3.1.9), no gene assigned.
- 1-palmitoyl-sn-glycerol 3-phosphate + a palmitoyl-[acp] ⇌ dipalmitoyl phosphatidate + holo-[acyl-carrier protein] in the intracellular. MNXR38007_i (EC 2.3.1.51), no gene assigned.
- H2O + a palmitoyl-[acp] ⇌ H(+) + palmitate + holo-[acyl-carrier protein] in the intracellular. MNXR37887_i (EC 3.1.2.14), no gene assigned.
- CO(2) + a 3-oxo-decanoyl-[acp] + holo-[acyl-carrier protein] ⇌ an octanoyl-[acp] + a malonyl-[acp] in the intracellular. MNXR37882_i (EC 2.3.1.41), no gene assigned.
- H(+) + NADH(2-) + a trans oct-2-enoyl-[acp] ⇌ an octanoyl-[acp] + NAD(+) in the intracellular. MNXR23950_i (EC 1.3.1.9), no gene assigned.
- H(+) + NADH(2-) + a trans dodec-2-enoyl-[acp] ⇌ a dodecanoyl-[acp] + NAD(+) in the intracellular. MNXR23952_i (EC 1.3.1.9), no gene assigned.
- H(+) + NADH(2-) + a trans hex-2-enoyl-[acp] ⇌ a hexanoyl-[acp] + NAD(+) in the intracellular. MNXR23949_i (EC 1.3.1.9), no gene assigned.
- CO(2) + a 3-oxo-octanoyl-[acp] + holo-[acyl-carrier protein] ⇌ a malonyl-[acp] + a hexanoyl-[acp] in the intracellular. MNXR37881_i (EC 2.3.1.41), no gene assigned.
- CO(2) + a 3-oxo-hexanoyl-[acp] + holo-[acyl-carrier protein] ⇌ a butyryl-[acp] + a malonyl-[acp] in the intracellular. MNXR37880_i (EC 2.3.1.41), no gene assigned.
- H(+) + NADH(2-) + a crotonyl-[acp] ⇌ a butyryl-[acp] + NAD(+) in the intracellular. MNXR23948_i (EC 1.3.1.9), no gene assigned.
- H(+) + NADH(2-) + 3-methoxy-4-hydroxyphenylglycolaldehyde ⇌ 3-methoxy-4-hydroxyphenylglycol + NAD(+) in the intracellular. MNXR21100_i (EC 1.1.1.1), encoded by MetaCyc_GHI0_252_MONOMER.
- H(+) + NADH(2-) + 3-methylthiopropanal ⇌ 3-methylthiopropanol + NAD(+) in the intracellular. MNXR22914_i (EC 1.1.1.1), encoded by MetaCyc_GHI0_252_MONOMER.
- a palmitoyl-[acp] + a malonyl-[acp] ⇌ a 3-oxo-stearoyl-[acp] + CO(2) + holo-[acyl-carrier protein] in the intracellular. RXN3O-1803, no gene assigned.
- a 3-oxo-cis-vaccenoyl-[acp] + CO(2) + holo-[acyl-carrier protein] ⇌ a palmitoleoyl-[acp] + a malonyl-[acp] in the intracellular. MNXR36778_i (EC 2.3.1.179), no gene assigned.